One subsystem of AGORA2 Staphylococcus epidermidis AU12 03, a genome-scale metabolic model of Staphylococcus epidermidis AU12 03, version 2.01: 33 reactions and 35 genes.

1. alcophosphamide:NAD+ oxidoreductase
   Aldophosphamide + H+ + NADH <-> Alcophosphamide + NAD+  (cytosol)
   Genes: WP_002470719.1 or EQW00_RS02195 or B440_RS01645 or B440_RS06310 or WP_001829310.1 or B440_RS05735

2. benzene-1,4-dicarboxylate, NADH:oxygen oxidoreductase
   1,4-Benzenedicarboxylic acid + H+ + NADH + O2 -> (3S,4R)-3,4-Dihydroxycyclohexa-1,5-diene-1,4-dicarboxylate + NAD+  (cytosol)
   Genes: EQW00_RS10435

3. 2-carboxybenzaldehyde dehydrogenase
   H2O + NAD+ + o-Formylbenzoic acid <-> 2 H+ + NADH + Phthalate  (cytosol)
   Genes: WP_002439689.1 or B440_RS09050

4. Acetyl-CoA:chloramphenicol O3-acetyltransferase
   Acetyl-CoA + Chloramphenicol <-> Chloramphenicol 3-acetate + CoA  (cytosol)
   Genes: metX or B440_RS01755

5. cis-3-Chloro-2-propene-1-ol:NAD+ oxidoreductase
   cis-3-Chloro-2-propene-1-ol + NAD+ <-> cis-3-Chloroallyl aldehyde + H+ + NADH  (cytosol)
   Genes: B440_RS05735 or WP_001829310.1 or EQW00_RS02195 or B440_RS06310 or B440_RS01645 or WP_002470719.1

6. Cyromazine hydrolase
   Cyclopropylmelamine + H2O + H+ <-> N-Cyclopropylammeline + Ammonium  (cytosol)
   Genes: B440_RS09950

7. N-Cyclopropylammeline Hydrolase
   N-Cyclopropylammeline + H2O + H+ <-> N-Cyclopropylammelide + Ammonium  (cytosol)
   Genes: B440_RS09950

8. N-Cyclopropylammelide Hydrolase
   N-Cyclopropylammelide + H2O + H+ <-> Cyanuric acid + Cyclopropylamine  (cytosol)
   Genes: B440_RS09950

9. Malonyl-CoA:3,4-dichloroaniline N-malonyltransferase
   3,4-Dichloroaniline + Malonyl-CoA <-> N-(3,4-Dichlorophenyl)-malonamate + CoA  (cytosol)
   Genes: B440_RS02970 or EQW00_RS01395

10. Dichloromethane chloride-lyase (chloride-hydrolysing)
   Dichloromethane + H2O <-> 2 Hydrochloric Acid + formaldehyde  (cytosol)
   Genes: B440_RS07190 or EQW00_RS09200

11. formaldehyde:NAD+ oxidoreductase (mycothiol-formylating)
   formaldehyde + Mycothiol + NAD+ <-> H+ + NADH + S-Formylmycothiol  (cytosol)
   Genes: B440_RS09050 or WP_002439689.1

12. 5,6-dihydro-5-fluorouracil amidohydrolase
   5,6-Dihydro-5-fluorouracil + H2O <-> alpha-Fluoro-beta-ureidopropionic acid + H+  (cytosol)
   Genes: B440_RS04100

13. 5-deoxy-5-fluorocytidine aminohydrolase
   5-Deoxy-5-fluorocytidine + H2O + H+ <-> 5-Deoxy-5-fluorouridine + Ammonium  (cytosol)
   Genes: B440_RS07540

14. ATP:5-fluorodeoxyuridine 5-phosphotransferase
   5-Fluorodeoxyuridine + ATP <-> 5-Fluorodeoxyuridine monophosphate + ADP  (cytosol)
   Genes: cysC

15. 5-fluorouridine monophosphate:diphosphate phospho-alpha-D-ribosyl-transferase
   5-Fluorouracil + H+ + 5-Phospho-alpha-D-ribose 1-diphosphate <-> 5-Fluorouridine monophosphate + Diphosphate  (cytosol)
   Genes: B440_RS07575 or WP_001831721.1

16. ATP:guanidinoethyyl-methyl-phosphate phosphotransferase
   ATP + Guanidinoethyl methyl phosphate <-> ADP + H+ + N-Phosphoguanidinoethyl methyl phosphate  (cytosol)
   Genes: WP_002456043.1 or B440_RS03970

17. 2-hydroxybiphenyl-2-sulfinate sulfohydrolase
   H2O + 2-(2-Hydroxyphenyl)benzenesulfinate <-> 2-Hydroxybiphenyl + H+ + Sulfite  (cytosol)
   Genes: WP_002439997.1

18. Trichloroethanol:NAD+ Oxidoreductase, EC 1.1.1.1
   Chloral Hydrate + H+ + NADH -> Trichloroethanol + H2O + NAD+  (cytosol)
   Genes: EQW00_RS02195 or B440_RS06310 or B440_RS01645 or B440_RS05735 or WP_001829310.1 or WP_002470719.1

19. 4-Hydroxymethylsalicylaldehyde: NAD+ Oxidoreductase
   2-Hydroxy-4-hydroxymethyl-benzaldehyde + H2O + NAD+ <-> 4-Hydroxymethylsalicylate + 2 H+ + NADH  (cytosol)
   Genes: B440_RS09050 or WP_002439689.1

20. 1-Hydroxy-2-naphthaldehyde: NAD+ Oxidoreductase
   1-Hydroxy-2-naphthaldehyde + H2O + NAD+ <-> 1-Hydroxy-2-naphthoate + 2 H+ + NADH  (cytosol)
   Genes: WP_002439689.1 or B440_RS09050

21. 4-hydroxy-5-phenyltetrahydro-1,3-oxazin-2-one:NAD+ oxidoreductase
   4-Hydroxy-5-phenyltetrahydro-1,3-oxazin-2-one + NAD+ <-> 5-Phenyl-1,3-oxazinane-2,4-dione + H+ + NADH  (cytosol)
   Genes: EQW00_RS02195 or B440_RS06310 or B440_RS01645 or B440_RS05735 or WP_001829310.1 or WP_002470719.1

22. ATP:5-methyldeoxycytidine-5-phosphate phosphotransferase
   ATP + Deoxy-5-methylcytidylate <-> 5-Methyldeoxycytidine diphosphate + ADP  (cytosol)
   Genes: pyrH

23. 3-Methylsalicylaldehyde: NAD+ Oxidoreductase
   H2O + 2-Hydroxy-3-methylbenzaldehyde + NAD+ <-> 3-Methylsalicylate + 2 H+ + NADH  (cytosol)
   Genes: B440_RS09050 or WP_002439689.1

24. 1-Naphthaldehyde: NAD+ Oxidoreductase
   1-Naphthaldehyde + H2O + NAD+ <-> alpha-Naphthoic acid + 2 H+ + NADH  (cytosol)
   Genes: WP_002439689.1 or B440_RS09050

25. 2-Naphthaldehyde: NAD+ Oxidoreductase
   2-Naphthaldehyde + H2O + NAD+ <-> beta-Naphthoic acid + 2 H+ + NADH  (cytosol)
   Genes: B440_RS09050 or WP_002439689.1

26. Penicillin hydrolase
   H2O + Penicillin <-> H+ + Penicilloic acid  (cytosol)
   Genes: B440_RS04100

27. Pentanamide amidohydrolase
   H2O + Pentanamide <-> Valeric Acid + Ammonium  (cytosol)
   Genes: pxpB or EQW00_RS06230 or EQW00_RS10180 or WP_002438888.1

28. Penicillin G Hydrolase
   H2O + Penicillin G -> Benzylpenicilloic acid + H+  (cytosol)
   Genes: B440_RS04100

29. 2-phenyl-1,3-propanediol monocarbamate:NAD+ oxidoreductase
   2-Phenyl-1,3-propanediol monocarbamate + NAD+ <-> 3-Carbamoyl-2-phenylpropionaldehyde + H+ + NADH  (cytosol)
   Genes: WP_002470719.1 or EQW00_RS02195 or B440_RS01645 or B440_RS06310 or WP_001829310.1 or B440_RS05735

30. ATP:streptomycin 6-phosphotransferase
   ATP + Streptomycin <-> ADP + Streptomycin 6-phosphate  (cytosol)
   Genes: B440_RS05485 or B440_RS05490

31. trans-3-Chloro-2-propene-1-ol:NAD+ oxidoreductase
   NAD+ + trans-3-Chloro-2-propene-1-ol <-> H+ + NADH + trans-3-Chloroallyl aldehyde  (cytosol)
   Genes: WP_002470719.1 or B440_RS05735 or WP_001829310.1 or EQW00_RS02195 or B440_RS01645 or B440_RS06310

32. 6-thioinosine 5-monophosphate:NAD+ oxidoreductase
   6-Thioinosine 5-monophosphate + H2O + NAD+ <-> 6-Thioxanthine 5-monophosphate + H+ + NADH  (cytosol)
   Genes: guaB

33. ATP:viomycin O-phosphotransferase
   ATP + Viomycin <-> ADP + H+ + O-Phosphoviomycin  (cytosol)
   Genes: WP_001830377.1 or B440_RS09855 or WP_002440082.1

Genes: WP_002470719.1, EQW00_RS02195, B440_RS01645, B440_RS06310, WP_001829310.1, B440_RS05735, EQW00_RS10435, WP_002439689.1, B440_RS09050, metX, B440_RS01755, B440_RS09950, B440_RS02970, EQW00_RS01395, B440_RS07190, EQW00_RS09200, B440_RS04100, B440_RS07540, cysC, B440_RS07575, WP_001831721.1, WP_002456043.1, B440_RS03970, WP_002439997.1, pyrH, pxpB, EQW00_RS06230, EQW00_RS10180, WP_002438888.1, B440_RS05485, B440_RS05490, guaB, WP_001830377.1, B440_RS09855, WP_002440082.1

Subsystem: Xenobiotics metabolism